A KEGG organism pathway
Organism: Pseudomonas kielensis (Prokaryotes > Bacteria > other Gammaproteobacteria > Pseudomonas)
The steps and any description are KEGG's general ones. This genome's genes are matched to them by orthology.

[Reaction sequence 1]
1. D-Fructose 6-phosphate => D-Glucosamine 6-phosphate. L-Glutamine + D-Fructose 6-phosphate <=> L-Glutamate + D-Glucosamine 6-phosphate (R00768, EC 2.6.1.16). Catalysed by glutamine---fructose-6-phosphate transaminase (isomerizing): glmS (Q1W70_10160).
2. D-Glucosamine 6-phosphate => alpha-D-Glucosamine 1-phosphate. alpha-D-Glucosamine 1-phosphate <=> D-Glucosamine 6-phosphate (R02060, EC 5.4.2.10). Catalysed by phosphoglucosamine mutase: glmM (Q1W70_06340).
3. alpha-D-Glucosamine 1-phosphate => N-Acetyl-alpha-D-glucosamine 1-phosphate. Acetyl-CoA + alpha-D-Glucosamine 1-phosphate <=> CoA + N-Acetyl-alpha-D-glucosamine 1-phosphate (R05332, EC 2.3.1.157). Catalysed by bifunctional UDP-N-acetylglucosamine pyrophosphorylase / glucosamine-1-phosphate N-acetyltransferase: glmU (Q1W70_10150).
4. N-Acetyl-alpha-D-glucosamine 1-phosphate => UDP-N-acetyl-alpha-D-glucosamine. UTP + N-Acetyl-alpha-D-glucosamine 1-phosphate <=> Diphosphate + UDP-N-acetyl-alpha-D-glucosamine (R00416, EC 2.7.7.23). Catalysed by bifunctional UDP-N-acetylglucosamine pyrophosphorylase / glucosamine-1-phosphate N-acetyltransferase: glmU.
5. UDP-N-acetyl-alpha-D-glucosamine => UDP-N-acetyl-3-(1-carboxyvinyl)-D-glucosamine. Phosphoenolpyruvate + UDP-N-acetyl-alpha-D-glucosamine <=> UDP-N-acetyl-3-(1-carboxyvinyl)-D-glucosamine + Orthophosphate (R00660, EC 2.5.1.7). Catalysed by UDP-N-acetylglucosamine 1-carboxyvinyltransferase: murA (Q1W70_05880).
6. UDP-N-acetyl-3-(1-carboxyvinyl)-D-glucosamine => UDP-N-acetylmuramate. UDP-N-acetylmuramate + NAD+ <=> UDP-N-acetyl-3-(1-carboxyvinyl)-D-glucosamine + NADH + H+ (R03191, EC 1.3.1.98). Catalysed by UDP-N-acetylmuramate dehydrogenase: murB (Q1W70_02260). Alternatively: UDP-N-acetylmuramate + NADP+ <=> UDP-N-acetyl-3-(1-carboxyvinyl)-D-glucosamine + NADPH + H+ (R03192, EC 1.3.1.98). Catalysed by UDP-N-acetylmuramate dehydrogenase: murB.

[Reaction sequence 2]
1. D-Ribulose 5-phosphate => D-Arabinose 5-phosphate. D-Arabinose 5-phosphate <=> D-Ribulose 5-phosphate (R01530, EC 5.3.1.13). Catalysed by arabinose-5-phosphate isomerase: Q1W70_05915, Q1W70_19665.
2. D-Arabinose 5-phosphate => 3-Deoxy-D-manno-octulosonate 8-phosphate. 3-Deoxy-D-manno-octulosonate 8-phosphate + Orthophosphate <=> Phosphoenolpyruvate + D-Arabinose 5-phosphate + H2O (R03254, EC 2.5.1.55). Catalysed by 2-dehydro-3-deoxyphosphooctonate aldolase (KDO 8-P synthase): kdsA (Q1W70_19675).
3. 3-Deoxy-D-manno-octulosonate 8-phosphate => 3-Deoxy-D-manno-octulosonate. 3-Deoxy-D-manno-octulosonate 8-phosphate + H2O <=> 3-Deoxy-D-manno-octulosonate + Orthophosphate (R03350, EC 3.1.3.45). Catalysed by 3-deoxy-D-manno-octulosonate 8-phosphate phosphatase (KDO 8-P phosphatase): Q1W70_05920.
4. 3-Deoxy-D-manno-octulosonate => CMP-3-deoxy-D-manno-octulosonate. CTP + 3-Deoxy-D-manno-octulosonate <=> Diphosphate + CMP-3-deoxy-D-manno-octulosonate (R03351, EC 2.7.7.38). Catalysed by 3-deoxy-manno-octulosonate cytidylyltransferase (CMP-KDO synthetase): kdsB (Q1W70_02270), kdsB (Q1W70_19670).

[Reaction sequence 3]
1. D-Glucose 1-phosphate => dTDP-glucose. dTTP + D-Glucose 1-phosphate <=> Diphosphate + dTDP-glucose (R02328, EC 2.7.7.24). Catalysed by glucose-1-phosphate thymidylyltransferase: rfbA (Q1W70_17940).
2. dTDP-glucose => dTDP-4-oxo-6-deoxy-D-glucose. dTDP-glucose <=> dTDP-4-oxo-6-deoxy-D-glucose + H2O (R06513, EC 4.2.1.46). Catalysed by dTDP-glucose 4,6-dehydratase: Q1W70_07730, rfbB (Q1W70_17930).
3. dTDP-4-oxo-6-deoxy-D-glucose <=> dTDP-4-dehydro-beta-L-rhamnose (R06514, EC 5.1.3.13). Catalysed by dTDP-4-dehydrorhamnose 3,5-epimerase: rfbC (Q1W70_18050).
4. dTDP-4-dehydro-beta-L-rhamnose => dTDP-L-rhamnose. dTDP-L-rhamnose + NADP+ <=> dTDP-4-dehydro-beta-L-rhamnose + NADPH + H+ (R02777, EC 1.1.1.133). Catalysed by dTDP-4-dehydrorhamnose reductase: Q1W70_13365, rfbD (Q1W70_17935).

[Reaction sequence 4]
1. 1,6-Anhydro-N-acetyl-beta-muramate => N-Acetylmuramic acid 6-phosphate. ATP + 1,6-Anhydro-N-acetyl-beta-muramate + H2O <=> ADP + N-Acetylmuramic acid 6-phosphate (R12755, EC 2.7.1.170). Catalysed by anhydro-N-acetylmuramic acid kinase: Q1W70_13005.
2. N-Acetylmuramic acid 6-phosphate => N-Acetylmuramate. N-Acetylmuramic acid 6-phosphate + H2O <=> N-Acetylmuramate + Orthophosphate (R11785, EC 3.1.3.105). Catalysed by N-acetyl-D-muramate 6-phosphate phosphatase: mupP (Q1W70_17860).
3. N-Acetylmuramate => N-Acetylmuramic acid alpha-1-phosphate. N-Acetylmuramate + ATP <=> N-Acetylmuramic acid alpha-1-phosphate + ADP (R11024, EC 2.7.1.221). Catalysed by N-acetylmuramate 1-kinase: Q1W70_12860.
4. N-Acetylmuramic acid alpha-1-phosphate => UDP-N-acetylmuramate. N-Acetylmuramic acid alpha-1-phosphate + UTP <=> UDP-N-acetylmuramate + Diphosphate (R11025, EC 2.7.7.99). Catalysed by N-acetyl-alpha-D-muramate 1-phosphate uridylyltransferase: Q1W70_12865.

[Reaction sequence 5]
1. alpha-D-Glucose => alpha-D-Glucose 6-phosphate. ATP + alpha-D-Glucose <=> ADP + alpha-D-Glucose 6-phosphate (R01786, EC 2.7.1.2). Catalysed by glucokinase: Q1W70_16680.
2. alpha-D-Glucose 6-phosphate => D-Glucose 1-phosphate. D-Glucose 1-phosphate <=> alpha-D-Glucose 6-phosphate (R00959, EC 5.4.2.2). Catalysed by phosphoglucomutase: pgm (Q1W70_24665).
3. D-Glucose 1-phosphate => UDP-glucose. UTP + D-Glucose 1-phosphate <=> Diphosphate + UDP-glucose (R00289, EC 2.7.7.9). Catalysed by UTP--glucose-1-phosphate uridylyltransferase: galU (Q1W70_25290).

[Reaction sequence 6]
1. UDP-N-acetyl-alpha-D-glucosamine => UDP-2-acetamido-4-dehydro-2,6-dideoxyglucose. UDP-N-acetyl-alpha-D-glucosamine <=> UDP-2-acetamido-4-dehydro-2,6-dideoxyglucose + H2O (R10266, EC 4.2.1.135). Catalysed by UDP-N-acetylglucosamine 4,6-dehydratase: Q1W70_17995.
2. UDP-2-acetamido-4-dehydro-2,6-dideoxyglucose => UDP-2-acetamido-2,6-dideoxy-alpha-D-glucose. UDP-2-acetamido-4-dehydro-2,6-dideoxyglucose + NADPH + H+ <=> UDP-2-acetamido-2,6-dideoxy-alpha-D-glucose + NADP+ (R12556, EC 1.1.1.426). Catalysed by UDP-N-acetyl-alpha-D-quinovosamine dehydrogenase: Q1W70_17950. Alternatively: UDP-2-acetamido-4-dehydro-2,6-dideoxyglucose + NADH + H+ <=> UDP-2-acetamido-2,6-dideoxy-alpha-D-glucose + NAD+ (R12760, EC 1.1.1.426). Catalysed by UDP-N-acetyl-alpha-D-quinovosamine dehydrogenase: Q1W70_17950.

[Reaction sequence 7]
1. GDP-mannose => GDP-4-dehydro-6-deoxy-D-mannose. GDP-mannose <=> GDP-4-dehydro-6-deoxy-D-mannose + H2O (R00888, EC 4.2.1.47). Catalysed by GDPmannose 4,6-dehydratase: gmd (Q1W70_10450).
2. GDP-4-dehydro-6-deoxy-D-mannose => GDP-6-deoxy-D-mannose. GDP-6-deoxy-D-mannose + NAD+ <=> GDP-4-dehydro-6-deoxy-D-mannose + NADH + H+ (R03397, EC 1.1.1.281). Catalysed by GDP-4-dehydro-6-deoxy-D-mannose reductase: Q1W70_10455. Alternatively: GDP-6-deoxy-D-mannose + NADP+ <=> GDP-4-dehydro-6-deoxy-D-mannose + NADPH + H+ (R03399, EC 1.1.1.281). Catalysed by GDP-4-dehydro-6-deoxy-D-mannose reductase: Q1W70_10455.

[Reaction sequence 8 (genes listed for only part of it)]
1. Sedoheptulose 7-phosphate <=> D-glycero-beta-D-manno-Heptose 7-phosphate (R05645, EC 5.3.1.28). Catalysed by D-sedoheptulose 7-phosphate isomerase: Q1W70_14980.
2. D-glycero-beta-D-manno-Heptose 7-phosphate => D-glycero-beta-D-manno-Heptose 1,7-bisphosphate. ATP + D-glycero-beta-D-manno-Heptose 7-phosphate <=> ADP + D-glycero-beta-D-manno-Heptose 1,7-bisphosphate (R05646, EC 2.7.1.167). Catalysed by D-beta-D-heptose 7-phosphate kinase / D-beta-D-heptose 1-phosphate adenosyltransferase: hldE (Q1W70_07905).
3. D-glycero-beta-D-manno-Heptose 1,7-bisphosphate => D-glycero-beta-D-manno-Heptose 1-phosphate. D-glycero-beta-D-manno-Heptose 1,7-bisphosphate + H2O <=> D-glycero-beta-D-manno-Heptose 1-phosphate + Orthophosphate (R05647, EC 3.1.3.82). Catalysed by D-glycero-D-manno-heptose 1,7-bisphosphate phosphatase: gmhB (Q1W70_10010).
4. D-glycero-beta-D-manno-Heptose 1-phosphate => ADP-D-glycero-beta-D-manno-heptose. ATP + D-glycero-beta-D-manno-Heptose 1-phosphate <=> Diphosphate + ADP-D-glycero-beta-D-manno-heptose (R05644, EC 2.7.7.70). Catalysed by D-beta-D-heptose 7-phosphate kinase / D-beta-D-heptose 1-phosphate adenosyltransferase: hldE.
5. ADP-D-glycero-beta-D-manno-heptose => ADP-L-glycero-beta-D-manno-heptose. Reaction R05176. No gene is listed for this step.

[Reaction sequence 9 (genes listed for only part of it)]
1. UDP-glucose => UDP-glucuronate. UDP-glucose + H2O + 2 NAD+ <=> UDP-glucuronate + 2 NADH + 2 H+ (R00286, EC 1.1.1.22). Catalysed by UDPglucose 6-dehydrogenase: Q1W70_22930.
2. UDP-glucuronate => UDP-L-Ara4O. UDP-glucuronate + NAD+ <=> UDP-L-Ara4O + CO2 + NADH + H+ (R07658, EC 1.1.1.305). Catalysed by UDP-4-amino-4-deoxy-L-arabinose formyltransferase / UDP-glucuronic acid dehydrogenase (UDP-4-keto-hexauronic acid decarboxylating): arnA (Q1W70_22955).
3. UDP-L-Ara4O => UDP-L-Ara4N. Reaction R07659. No gene is listed for this step.
4. UDP-L-Ara4N => UDP-L-Ara4FN. 10-Formyltetrahydrofolate + UDP-L-Ara4N <=> Tetrahydrofolate + UDP-L-Ara4FN (R07660, EC 2.1.2.13). Catalysed by UDP-4-amino-4-deoxy-L-arabinose formyltransferase / UDP-glucuronic acid dehydrogenase (UDP-4-keto-hexauronic acid decarboxylating): arnA.
5. UDP-L-Ara4FN => Undecaprenyl phosphate alpha-L-Ara4FN. UDP-L-Ara4FN + di-trans,poly-cis-Undecaprenyl phosphate <=> Undecaprenyl phosphate alpha-L-Ara4FN + UDP (R07661, EC 2.4.2.53). Catalysed by undecaprenyl-phosphate 4-deoxy-4-formamido-L-arabinose transferase: arnC (Q1W70_22960).
6. Undecaprenyl phosphate alpha-L-Ara4FN => Undecaprenyl phosphate alpha-L-Ara4N. Undecaprenyl phosphate alpha-L-Ara4FN + H2O <=> Undecaprenyl phosphate alpha-L-Ara4N + Formate (R07662, EC 3.5.1.-). Catalysed by undecaprenyl phosphate-alpha-L-ara4FN deformylase: arnD (Q1W70_22950).

[Reaction sequence 10 (genes listed for only part of it)]
1. D-Fructose 6-phosphate <=> D-Mannose 6-phosphate. D-Mannose 6-phosphate <=> D-Fructose 6-phosphate (R00772, EC 5.3.1.8). Catalysed by mannose-1-phosphate guanylyltransferase / mannose-6-phosphate isomerase: Q1W70_05525, Q1W70_10445, Q1W70_21920.
2. D-Mannose 6-phosphate => D-Mannose 1-phosphate. Reaction R01818. No gene is listed for this step.
3. D-Mannose 1-phosphate => GDP-mannose. GTP + D-Mannose 1-phosphate <=> Diphosphate + GDP-mannose (R00885, EC 2.7.7.13). Catalysed by mannose-1-phosphate guanylyltransferase / mannose-6-phosphate isomerase: Q1W70_05525, Q1W70_10445, Q1W70_21920.
4. GDP-mannose => GDP-4-dehydro-6-deoxy-D-mannose. Reaction R00888 (gmd), as in step 1 of reaction sequence 7.
5. GDP-4-dehydro-6-deoxy-D-mannose => GDP-4-amino-4,6-dideoxy-alpha-D-mannose. Reaction R10460. No gene is listed for this step.

[Reaction sequence 11 (genes listed for only part of it)]
1. Sedoheptulose 7-phosphate <=> D-glycero-alpha-D-manno-Heptose 7-phosphate (R09769, EC 5.3.1.28). Catalysed by D-sedoheptulose 7-phosphate isomerase: Q1W70_14980.
2. D-glycero-alpha-D-manno-Heptose 7-phosphate => D-glycero-alpha-D-manno-Heptose 1,7-bisphosphate. Reaction R09770. No gene is listed for this step.
3. D-glycero-alpha-D-manno-Heptose 1,7-bisphosphate => D-glycero-alpha-D-manno-Heptose 1-phosphate. D-glycero-alpha-D-manno-Heptose 1,7-bisphosphate + H2O <=> D-glycero-alpha-D-manno-Heptose 1-phosphate + Orthophosphate (R09771, EC 3.1.3.83). Catalysed by D-glycero-D-manno-heptose 1,7-bisphosphate phosphatase: gmhB.
4. D-glycero-alpha-D-manno-Heptose 1-phosphate => GDP-D-glycero-alpha-D-manno-heptose. Reaction R09772. No gene is listed for this step.

[Further reactions]
* CDP-4-dehydro-6-deoxy-D-glucose => CDP-4-dehydro-3,6-dideoxy-D-glucose. CDP-4-dehydro-3,6-dideoxy-D-glucose + NAD+ + H2O <=> CDP-4-dehydro-6-deoxy-D-glucose + NADH + H+ (R03391, EC 1.17.1.1). Catalysed by CDP-4-dehydro-6-deoxyglucose reductase, E3: Q1W70_11320.
* CDP-4-dehydro-6-deoxy-D-glucose => CDP-4-dehydro-3,6-dideoxy-D-glucose. CDP-4-dehydro-3,6-dideoxy-D-glucose + NADP+ + H2O <=> CDP-4-dehydro-6-deoxy-D-glucose + NADPH + H+ (R03392, EC 1.17.1.1). Catalysed by CDP-4-dehydro-6-deoxyglucose reductase, E3: Q1W70_11320.
* UDP-N-acetyl-alpha-D-glucosamine <=> UDP-N-acetyl-D-mannosamine (R00420, EC 5.1.3.14). Catalysed by UDP-N-acetylglucosamine 2-epimerase (non-hydrolysing): wecB (Q1W70_09270).
* UDP-glucose <=> UDP-alpha-D-galactose (R00291, EC 5.1.3.2). Catalysed by UDP-glucose 4-epimerase: Q1W70_13370, Q1W70_18010.
* GDP-mannose => GDP-D-mannuronate. GDP-mannose + H2O + 2 NAD+ <=> GDP-D-mannuronate + 2 NADH + 2 H+ (R00880, EC 1.1.1.132). Catalysed by GDP-mannose 6-dehydrogenase: Q1W70_05470, Q1W70_21865.
* alpha-D-Glucose 6-phosphate <=> D-Fructose 6-phosphate (R13199, EC 5.3.1.9). Catalysed by glucose-6-phosphate isomerase: pgi (Q1W70_14320).
* N-Acetyl-D-glucosamine => N-Acetyl-alpha-D-glucosamine 1-phosphate. N-Acetyl-D-glucosamine + ATP <=> N-Acetyl-alpha-D-glucosamine 1-phosphate + ADP (R08968, EC 2.7.1.162, 2.7.1.-). Catalysed by N-acetylmuramate 1-kinase: Q1W70_12860.
* D-Fructose => D-Fructose 6-phosphate. ATP + D-Fructose <=> ADP + D-Fructose 6-phosphate (R00760, EC 2.7.1.4). Catalysed by fructokinase: Q1W70_23135.

The pathway described above: Biosynthesis of nucleotide sugars - Pseudomonas kielensis
KEGG pathway pkj01250
Class: Pathway map

[Modules complete in this genome]
* CMP-KDO biosynthesis, ribulose-5P => CMP-KDO (M00063)
* UDP-Glc biosynthesis, Glc => UDP-Glc (M00549)
* dTDP-L-Rha biosynthesis, Glc-1P => dTDP-L-Rha (M00793)
* UDP-GlcNAc biosynthesis, prokaryotes, Fru-6P => UDP-GlcNAc (M00909)
* UDP-MurNAc biosynthesis, Fru-6P => UDP-MurNAc (M00995)
* UDP-QuiNAc biosynthesis, UDP-GlcNAc => UDP-QuiNAc (M01009)
* UDP-MurNAc biosynthesis, anhMurNAc => UDP-MurNAc (M00996)
* GDP-D-Rha biosynthesis, GDP-Man => GDP-D-Rha (M01018)
